modelSCE_BGL (edkerk/pcSecYeastSpecies): Transport (part 24 of 40)
Organism: Saccharomyces cerevisiae S288C
9744 reactions and 290 genes.
The model file names no subsystems; reactions are grouped by the subsystem or pathway that their identifiers have in BiGG, VMH, KEGG or MetaCyc, so a group may be only a fragment of its pathway.

5778. YJL212C_M8_COPII_common_ERGLA_Sec12p_Sar1p_Sec23p_Sec24p_Erv29p COPII formation
   YJL212C_M8_COP_coated [endoplasmic reticulum] -> YJL212C_M8_COP_coated [cytoplasm]

5779. YJL212C_M8_COPII_common_ERGLA_Ypt1p_Uso1p_bug1p_Bet3p_Bet5p_Trs20p_Trs23p_Trs31p_Trs33p COPII fusion
   H2O [cytoplasm] + GTP [cytoplasm] + YJL212C_M8_COP_coated [cytoplasm] -> H+ [cytoplasm] + phosphate [cytoplasm] + GDP [cytoplasm] + YJL212C_M8 [Golgi]

5780. YJL212C M8 GNG G4 mature LDSV Arf1p Sec3p Sec5p Sec6p Sec8p Sec10p Sec15p Exo70p Exo84p Sec4p Chc1p Clc1p
   H2O [cytoplasm] + GTP [cytoplasm] + YJL212C_M8_GNG_G4_mature [Golgi] -> H+ [cytoplasm] + phosphate [cytoplasm] + GDP [cytoplasm] + YJL212C_folding [cell envelope]

5781. r_1167_complex_formation
   YJL212C_folding [cell envelope] -> r_1167_complex [cytoplasm]

5782. r_1990_complex_formation
   YJL212C_folding [cell envelope] -> r_1990_complex [cytoplasm]

5783. YJL214W_Post_translation_PSTA_sec_BIP_NEFS_complex
   14 H2O [cytoplasm] + 14 ATP [cytoplasm] + YJL214W_translocate_3 [cytoplasm] -> 14 H+ [cytoplasm] + 14 phosphate [cytoplasm] + 14 ADP [cytoplasm] + YJL214W [endoplasmic reticulum]

5784. YJL214W_M9_Survaliancecplx formation of misfoled protein_Yos9p_Hrd1p_Hrd3p
   8 Ubiquitin_for_Transfer [cytoplasm] + YJL214W_M9_misf_G5 [endoplasmic reticulum] -> 8 Ubiquitin [cytoplasm] + YJL214W_M9_misf_G6 [cytoplasm]

5785. YJL214W M9 ERAD sec Dsk2p Rad23p Png1p Uba1p complex
   YJL214W_M9_misf_G6 [cytoplasm] -> 6 N-acetyl-alpha-D-glucosamine 1-phosphate [cytoplasm] + 21 D-mannose [endoplasmic reticulum] + YJL214W_misfolding [cytoplasm]

5786. YJL214W_M8_COPII_common_ERGLA_Sec12p_Sar1p_Sec23p_Sec24p_Erv29p COPII formation
   YJL214W_M8_COP_coated [endoplasmic reticulum] -> YJL214W_M8_COP_coated [cytoplasm]

5787. YJL214W_M8_COPII_common_ERGLA_Ypt1p_Uso1p_bug1p_Bet3p_Bet5p_Trs20p_Trs23p_Trs31p_Trs33p COPII fusion
   H2O [cytoplasm] + GTP [cytoplasm] + YJL214W_M8_COP_coated [cytoplasm] -> H+ [cytoplasm] + phosphate [cytoplasm] + GDP [cytoplasm] + YJL214W_M8 [Golgi]

5788. YJL214W M8 GNG G4 mature LDSV Arf1p Sec3p Sec5p Sec6p Sec8p Sec10p Sec15p Exo70p Exo84p Sec4p Chc1p Clc1p
   H2O [cytoplasm] + GTP [cytoplasm] + YJL214W_M8_GNG_G4_mature [Golgi] -> H+ [cytoplasm] + phosphate [cytoplasm] + GDP [cytoplasm] + YJL214W_folding [cell envelope]

5789. r_1134_10_complex_formation
   YJL214W_folding [cell envelope] -> r_1134_10_complex [cytoplasm]

5790. r_1139_10_complex_formation
   YJL214W_folding [cell envelope] -> r_1139_10_complex [cytoplasm]

5791. r_1166_12_complex_formation
   YJL214W_folding [cell envelope] -> r_1166_12_complex [cytoplasm]

5792. r_1910_10_fwd_complex_formation
   YJL214W_folding [cell envelope] -> r_1910_10_fwd_complex [cytoplasm]

5793. r_1910_10_rvs_complex_formation
   YJL214W_folding [cell envelope] -> r_1910_10_rvs_complex [cytoplasm]

5794. r_4395_10_fwd_complex_formation
   YJL214W_folding [cell envelope] -> r_4395_10_fwd_complex [cytoplasm]

5795. r_4395_10_rvs_complex_formation
   YJL214W_folding [cell envelope] -> r_4395_10_rvs_complex [cytoplasm]

5796. YJL219W_Post_translation_PSTA_sec_BIP_NEFS_complex
   14 H2O [cytoplasm] + 14 ATP [cytoplasm] + YJL219W_translocate_3 [cytoplasm] -> 14 H+ [cytoplasm] + 14 phosphate [cytoplasm] + 14 ADP [cytoplasm] + YJL219W [endoplasmic reticulum]

5797. YJL219W_M9_Survaliancecplx formation of misfoled protein_Yos9p_Hrd1p_Hrd3p
   8 Ubiquitin_for_Transfer [cytoplasm] + YJL219W_M9_misf_G5 [endoplasmic reticulum] -> 8 Ubiquitin [cytoplasm] + YJL219W_M9_misf_G6 [cytoplasm]

5798. YJL219W M9 ERAD sec Dsk2p Rad23p Png1p Uba1p complex
   YJL219W_M9_misf_G6 [cytoplasm] -> 4 N-acetyl-alpha-D-glucosamine 1-phosphate [cytoplasm] + 14 D-mannose [endoplasmic reticulum] + YJL219W_misfolding [cytoplasm]

5799. YJL219W_M8_COPII_common_ERGLA_Sec12p_Sar1p_Sec23p_Sec24p_Erv29p COPII formation
   YJL219W_M8_COP_coated [endoplasmic reticulum] -> YJL219W_M8_COP_coated [cytoplasm]

5800. YJL219W_M8_COPII_common_ERGLA_Ypt1p_Uso1p_bug1p_Bet3p_Bet5p_Trs20p_Trs23p_Trs31p_Trs33p COPII fusion
   H2O [cytoplasm] + GTP [cytoplasm] + YJL219W_M8_COP_coated [cytoplasm] -> H+ [cytoplasm] + phosphate [cytoplasm] + GDP [cytoplasm] + YJL219W_M8 [Golgi]

5801. YJL219W M8 GNG G4 mature LDSV Arf1p Sec3p Sec5p Sec6p Sec8p Sec10p Sec15p Exo70p Exo84p Sec4p Chc1p Clc1p
   H2O [cytoplasm] + GTP [cytoplasm] + YJL219W_M8_GNG_G4_mature [Golgi] -> H+ [cytoplasm] + phosphate [cytoplasm] + GDP [cytoplasm] + YJL219W_folding [cell envelope]

5802. r_1134_11_complex_formation
   YJL219W_folding [cell envelope] -> r_1134_11_complex [cytoplasm]

5803. r_1135_3_complex_formation
   YJL219W_folding [cell envelope] -> r_1135_3_complex [cytoplasm]

5804. r_1139_11_complex_formation
   YJL219W_folding [cell envelope] -> r_1139_11_complex [cytoplasm]

5805. r_1166_13_complex_formation
   YJL219W_folding [cell envelope] -> r_1166_13_complex [cytoplasm]

5806. r_1910_11_fwd_complex_formation
   YJL219W_folding [cell envelope] -> r_1910_11_fwd_complex [cytoplasm]

5807. r_1910_11_rvs_complex_formation
   YJL219W_folding [cell envelope] -> r_1910_11_rvs_complex [cytoplasm]

5808. r_4395_11_fwd_complex_formation
   YJL219W_folding [cell envelope] -> r_4395_11_fwd_complex [cytoplasm]

5809. r_4395_11_rvs_complex_formation
   YJL219W_folding [cell envelope] -> r_4395_11_rvs_complex [cytoplasm]

5810. YJR001W_Post_translation_PSTA_sec_BIP_NEFS_complex
   15 H2O [cytoplasm] + 15 ATP [cytoplasm] + YJR001W_translocate_3 [cytoplasm] -> 15 H+ [cytoplasm] + 15 phosphate [cytoplasm] + 15 ADP [cytoplasm] + YJR001W [endoplasmic reticulum]

5811. YJR001W_Survaliancecplx formation of misfoled protein_Yos9p_Hrd1p_Hrd3p
   8 Ubiquitin_for_Transfer [cytoplasm] + YJR001W_misf_G5 [endoplasmic reticulum] -> 8 Ubiquitin [cytoplasm] + YJR001W_misf_G6 [cytoplasm]

5812. YJR001W_COPII_common_ERGLA_Sec12p_Sar1p_Sec23p_Sec24p_Erv29p COPII formation
   YJR001W_COP_coated [endoplasmic reticulum] -> YJR001W_COP_coated [cytoplasm]

5813. YJR001W_COPII_common_ERGLA_Ypt1p_Uso1p_bug1p_Bet3p_Bet5p_Trs20p_Trs23p_Trs31p_Trs33p COPII fusion
   H2O [cytoplasm] + GTP [cytoplasm] + YJR001W_COP_coated [cytoplasm] -> H+ [cytoplasm] + phosphate [cytoplasm] + GDP [cytoplasm] + YJR001W [Golgi]

5814. YJR001W_mature_Direct vacuol transit pathway_Apl6p_Aps3p_Apm3p_Apl5p_Vam3p_Clc1p_Chc1p_Arf1p_Swa2p_Vps1p
   4 H2O [cytoplasm] + 4 GTP [cytoplasm] + YJR001W_mature [Golgi] -> 4 H+ [cytoplasm] + 4 phosphate [cytoplasm] + 4 GDP [cytoplasm] + YJR001W_folding [vacuolar membrane]

5815. r_1187_complex_formation
   YJR001W_folding [vacuolar membrane] -> r_1187_complex [cytoplasm]

5816. r_1197_complex_formation
   YJR001W_folding [vacuolar membrane] -> r_1197_complex [cytoplasm]

5817. r_1203_complex_formation
   YJR001W_folding [vacuolar membrane] -> r_1203_complex [cytoplasm]

5818. r_1209_complex_formation
   YJR001W_folding [vacuolar membrane] -> r_1209_complex [cytoplasm]

5819. r_1221_2_complex_formation
   YJR001W_folding [vacuolar membrane] -> r_1221_2_complex [cytoplasm]

5820. YJR013W Signal peptidase
   H2O [cytoplasm] + YJR013W_translocate_3 [cytoplasm] -> YJR013W [endoplasmic reticulum] + YJR013W_sp [endoplasmic reticulum]

5821. YJR013W_export sp to cytosol
   YJR013W_sp [endoplasmic reticulum] -> YJR013W_sp [cytoplasm]

5822. YJR013W_GPI_removes the acyl chain from the inositol_Bst1p
   YJR013W_GPI_G1 [endoplasmic reticulum] -> palmitate [endoplasmic reticulum membrane] + YJR013W_GPI_G2 [endoplasmic reticulum]

5823. YJR013W GPI G6 ERADM sec Sbh1p Sss1p Ssh1p Cdc48p Ubx2p Ufd1p Npl4p complex
   8 Ubiquitin_for_Transfer [cytoplasm] + YJR013W_GPI_G6_misf_G5 [endoplasmic reticulum] -> 8 Ubiquitin [cytoplasm] + YJR013W_GPI_G6_misf_G6 [cytoplasm]

5824. YJR013W_GPI_G6_COPII_GPI_ERGLB_Sec13p_Sec31p_Sec16p_Sed4p_Sec5p_Sec17p COPII formation
   YJR013W_GPI_G6_GPI_G1_COP [endoplasmic reticulum] -> YJR013W_GPI_G6_GPI_G2_COP [cytoplasm]

5825. YJR013W_GPI_G6_COPII_GPI_ERGLB_Ypt1p_Uso1p_bug1p_Bet3p_Bet5p_Trs20p_Trs23p_Trs31p_Trs33p COPII fusion
   H2O [cytoplasm] + GTP [cytoplasm] + YJR013W_GPI_G6_GPI_G2_COP [cytoplasm] -> H+ [cytoplasm] + phosphate [cytoplasm] + GDP [cytoplasm] + YJR013W_GPI_G6 [Golgi]

5826. YJR013W GPI G6 mature GLER COPI formation Arf1p Gea1p Gea2p Rer1p Erd2p Cop1p Sec26p Sec27p Sec21p Ret2p Sec28p Ret3p
   2 H2O [cytoplasm] + 2 GTP [cytoplasm] + YJR013W_GPI_G6_mature [Golgi] -> 2 H+ [cytoplasm] + 2 phosphate [cytoplasm] + 2 GDP [cytoplasm] + YJR013W_GPI_G6_mature_COPI_G1 [cytoplasm]

5827. YJR013W GPI G6 mature GLER COPI uncoating and fission Rer1p Ret2p Cop1p Sec27p Sec21p Bet1p
   YJR013W_GPI_G6_mature_COPI_G1 [cytoplasm] -> YJR013W_mature [endoplasmic reticulum]

5828. YJR013W_GPI_G6_mature_GLER3_final demand
   YJR013W_mature [endoplasmic reticulum] -> YJR013W_folding [endoplasmic reticulum membrane]

5829. Importing YJR016C into m
   YJR016C_peptide [cytoplasm] -> YJR016C_peptide [mitochondrion]

5830. export YJR016C subunit from m
   YJR016C_subunit [mitochondrion] -> YJR016C_subunit [cytoplasm]

5831. Importing YJR019C into m
   YJR019C_peptide [cytoplasm] -> YJR019C_peptide [mitochondrion]

5832. export YJR019C subunit from m
   YJR019C_subunit [mitochondrion] -> YJR019C_subunit [cytoplasm]

5833. YJR040W_Post_translation_PSTA_sec_BIP_NEFS_complex
   20 H2O [cytoplasm] + 20 ATP [cytoplasm] + YJR040W_translocate_3 [cytoplasm] -> 20 H+ [cytoplasm] + 20 phosphate [cytoplasm] + 20 ADP [cytoplasm] + YJR040W [endoplasmic reticulum]

5834. YJR040W_Survaliancecplx formation of misfoled protein_Yos9p_Hrd1p_Hrd3p
   8 Ubiquitin_for_Transfer [cytoplasm] + YJR040W_misf_G5 [endoplasmic reticulum] -> 8 Ubiquitin [cytoplasm] + YJR040W_misf_G6 [cytoplasm]

5835. YJR040W_COPII_common_ERGLA_Sec12p_Sar1p_Sec23p_Sec24p_Erv29p COPII formation
   YJR040W_COP_coated [endoplasmic reticulum] -> YJR040W_COP_coated [cytoplasm]

5836. YJR040W_COPII_common_ERGLA_Ypt1p_Uso1p_bug1p_Bet3p_Bet5p_Trs20p_Trs23p_Trs31p_Trs33p COPII fusion
   H2O [cytoplasm] + GTP [cytoplasm] + YJR040W_COP_coated [cytoplasm] -> H+ [cytoplasm] + phosphate [cytoplasm] + GDP [cytoplasm] + YJR040W [Golgi]

5837. YJR040W mature LDSV Arf1p Sec3p Sec5p Sec6p Sec8p Sec10p Sec15p Exo70p Exo84p Sec4p Chc1p Clc1p
   H2O [cytoplasm] + GTP [cytoplasm] + YJR040W_mature [Golgi] -> H+ [cytoplasm] + phosphate [cytoplasm] + GDP [cytoplasm] + YJR040W_folding [cell envelope]

5838. r_4263_fwd_complex_formation
   YJR040W_folding [cell envelope] -> r_4263_fwd_complex [cytoplasm]

5839. r_4263_rvs_complex_formation
   YJR040W_folding [cell envelope] -> r_4263_rvs_complex [cytoplasm]

5840. Importing YJR048W into m
   YJR048W_peptide [cytoplasm] -> YJR048W_peptide [mitochondrion]

5841. export YJR048W subunit from m
   YJR048W_subunit [mitochondrion] -> YJR048W_subunit [cytoplasm]

5842. Importing YJR051W into m
   YJR051W_peptide [cytoplasm] -> YJR051W_peptide [mitochondrion]

5843. export YJR051W subunit from m
   YJR051W_subunit [mitochondrion] -> YJR051W_subunit [cytoplasm]

5844. Importing YJR057W into n
   YJR057W_peptide [cytoplasm] -> YJR057W_peptide [nucleus]

5845. export YJR057W subunit from n
   YJR057W_subunit [nucleus] -> YJR057W_subunit [cytoplasm]

5846. YJR073C_Post_translation_PSTA_sec_BIP_NEFS_complex
   5 H2O [cytoplasm] + 5 ATP [cytoplasm] + YJR073C_translocate_3 [cytoplasm] -> 5 H+ [cytoplasm] + 5 phosphate [cytoplasm] + 5 ADP [cytoplasm] + YJR073C [endoplasmic reticulum]

5847. YJR073C_Survaliancecplx formation of misfoled protein_Yos9p_Hrd1p_Hrd3p
   8 Ubiquitin_for_Transfer [cytoplasm] + YJR073C_misf_G5 [endoplasmic reticulum] -> 8 Ubiquitin [cytoplasm] + YJR073C_misf_G6 [cytoplasm]

5848. YJR073C_COPII_common_ERGLA_Sec12p_Sar1p_Sec23p_Sec24p_Erv29p COPII formation
   YJR073C_COP_coated [endoplasmic reticulum] -> YJR073C_COP_coated [cytoplasm]

5849. YJR073C_COPII_common_ERGLA_Ypt1p_Uso1p_bug1p_Bet3p_Bet5p_Trs20p_Trs23p_Trs31p_Trs33p COPII fusion
   H2O [cytoplasm] + GTP [cytoplasm] + YJR073C_COP_coated [cytoplasm] -> H+ [cytoplasm] + phosphate [cytoplasm] + GDP [cytoplasm] + YJR073C [Golgi]

5850. YJR073C mature LDSV Arf1p Sec3p Sec5p Sec6p Sec8p Sec10p Sec15p Exo70p Exo84p Sec4p Chc1p Clc1p
   H2O [cytoplasm] + GTP [cytoplasm] + YJR073C_mature [Golgi] -> H+ [cytoplasm] + phosphate [cytoplasm] + GDP [cytoplasm] + YJR073C_folding [cell envelope]

5851. r_2488_2_complex_formation
   YJR073C_folding [cell envelope] -> r_2488_2_complex [cytoplasm]

5852. r_2489_2_complex_formation
   YJR073C_folding [cell envelope] -> r_2489_2_complex [cytoplasm]

5853. r_2490_2_complex_formation
   YJR073C_folding [cell envelope] -> r_2490_2_complex [cytoplasm]

5854. r_2491_2_complex_formation
   YJR073C_folding [cell envelope] -> r_2491_2_complex [cytoplasm]

5855. r_2492_2_complex_formation
   YJR073C_folding [cell envelope] -> r_2492_2_complex [cytoplasm]

5856. r_2493_2_complex_formation
   YJR073C_folding [cell envelope] -> r_2493_2_complex [cytoplasm]

5857. r_2494_2_complex_formation
   YJR073C_folding [cell envelope] -> r_2494_2_complex [cytoplasm]

5858. r_2495_2_complex_formation
   YJR073C_folding [cell envelope] -> r_2495_2_complex [cytoplasm]

5859. r_2496_complex_formation
   YJR073C_folding [cell envelope] -> r_2496_complex [cytoplasm]

5860. r_2497_complex_formation
   YJR073C_folding [cell envelope] -> r_2497_complex [cytoplasm]

5861. r_2498_complex_formation
   YJR073C_folding [cell envelope] -> r_2498_complex [cytoplasm]

5862. r_2499_complex_formation
   YJR073C_folding [cell envelope] -> r_2499_complex [cytoplasm]

5863. r_2500_complex_formation
   YJR073C_folding [cell envelope] -> r_2500_complex [cytoplasm]

5864. r_2501_complex_formation
   YJR073C_folding [cell envelope] -> r_2501_complex [cytoplasm]

5865. r_2502_complex_formation
   YJR073C_folding [cell envelope] -> r_2502_complex [cytoplasm]

5866. r_2503_complex_formation
   YJR073C_folding [cell envelope] -> r_2503_complex [cytoplasm]

5867. r_2504_complex_formation
   YJR073C_folding [cell envelope] -> r_2504_complex [cytoplasm]

5868. r_2505_complex_formation
   YJR073C_folding [cell envelope] -> r_2505_complex [cytoplasm]

5869. r_2506_complex_formation
   YJR073C_folding [cell envelope] -> r_2506_complex [cytoplasm]

5870. r_2507_complex_formation
   YJR073C_folding [cell envelope] -> r_2507_complex [cytoplasm]

5871. r_2508_complex_formation
   YJR073C_folding [cell envelope] -> r_2508_complex [cytoplasm]

5872. r_2509_complex_formation
   YJR073C_folding [cell envelope] -> r_2509_complex [cytoplasm]

5873. r_2510_complex_formation
   YJR073C_folding [cell envelope] -> r_2510_complex [cytoplasm]

5874. r_2511_complex_formation
   YJR073C_folding [cell envelope] -> r_2511_complex [cytoplasm]

5875. Importing YJR077C into m
   YJR077C_peptide [cytoplasm] -> YJR077C_peptide [mitochondrion]

5876. export YJR077C subunit from m
   YJR077C_subunit [mitochondrion] -> YJR077C_subunit [cytoplasm]

5877. Importing YJR095W into m
   YJR095W_peptide [cytoplasm] -> YJR095W_peptide [mitochondrion]

5878. export YJR095W subunit from m
   YJR095W_subunit [mitochondrion] -> YJR095W_subunit [cytoplasm]

5879. YJR104C_Post_translation_PSTA_sec_BIP_NEFS_complex
   4 H2O [cytoplasm] + 4 ATP [cytoplasm] + YJR104C_translocate_3 [cytoplasm] -> 4 H+ [cytoplasm] + 4 phosphate [cytoplasm] + 4 ADP [cytoplasm] + YJR104C [endoplasmic reticulum]

5880. YJR104C_DSB_Survaliancecplx formation of misfoled protein_Yos9p_Hrd1p_Hrd3p
   8 Ubiquitin_for_Transfer [cytoplasm] + YJR104C_DSB_misf_G5 [endoplasmic reticulum] -> 8 Ubiquitin [cytoplasm] + YJR104C_DSB_misf_G6 [cytoplasm]

5881. YJR104C_DSB_COPII_common_ERGLA_Sec12p_Sar1p_Sec23p_Sec24p_Erv29p COPII formation
   YJR104C_DSB_COP_coated [endoplasmic reticulum] -> YJR104C_DSB_COP_coated [cytoplasm]

5882. YJR104C_DSB_COPII_common_ERGLA_Ypt1p_Uso1p_bug1p_Bet3p_Bet5p_Trs20p_Trs23p_Trs31p_Trs33p COPII fusion
   H2O [cytoplasm] + GTP [cytoplasm] + YJR104C_DSB_COP_coated [cytoplasm] -> H+ [cytoplasm] + phosphate [cytoplasm] + GDP [cytoplasm] + YJR104C_DSB [Golgi]

5883. YJR104C DSB mature transportFromGolgiToOthercompartment
   YJR104C_DSB_mature [Golgi] -> YJR104C_folding [cytoplasm]

5884. Importing YJR105W into n
   YJR105W_peptide [cytoplasm] -> YJR105W_peptide [nucleus]

5885. export YJR105W subunit from n
   YJR105W_subunit [nucleus] -> YJR105W_subunit [cytoplasm]

5886. Importing YJR121W into m
   YJR121W_peptide [cytoplasm] -> YJR121W_peptide [mitochondrion]

5887. export YJR121W subunit from m
   YJR121W_subunit [mitochondrion] -> YJR121W_subunit [cytoplasm]

5888. YJR131W Signal peptidase
   H2O [cytoplasm] + YJR131W_translocate_3 [cytoplasm] -> YJR131W [endoplasmic reticulum] + YJR131W_sp [endoplasmic reticulum]

5889. YJR131W_export sp to cytosol
   YJR131W_sp [endoplasmic reticulum] -> YJR131W_sp [cytoplasm]

5890. YJR131W DSB M9 ERADM sec Sbh1p Sss1p Ssh1p Cdc48p Ubx2p Ufd1p Npl4p complex
   8 Ubiquitin_for_Transfer [cytoplasm] + YJR131W_DSB_M9_misf_G5 [endoplasmic reticulum] -> 8 Ubiquitin [cytoplasm] + YJR131W_DSB_M9_misf_G6 [cytoplasm]

5891. YJR131W DSB M9 ERAD sec Dsk2p Rad23p Png1p Uba1p complex
   YJR131W_DSB_M9_misf_G6 [cytoplasm] -> 6 N-acetyl-alpha-D-glucosamine 1-phosphate [cytoplasm] + 21 D-mannose [endoplasmic reticulum] + YJR131W_misfolding [cytoplasm]

5892. YJR131W_DSB_M8_COPII_common_ERGLA_Sec12p_Sar1p_Sec23p_Sec24p_Erv29p COPII formation
   YJR131W_DSB_M8_COP_coated [endoplasmic reticulum] -> YJR131W_DSB_M8_COP_coated [cytoplasm]

5893. YJR131W_DSB_M8_COPII_common_ERGLA_Ypt1p_Uso1p_bug1p_Bet3p_Bet5p_Trs20p_Trs23p_Trs31p_Trs33p COPII fusion
   H2O [cytoplasm] + GTP [cytoplasm] + YJR131W_DSB_M8_COP_coated [cytoplasm] -> H+ [cytoplasm] + phosphate [cytoplasm] + GDP [cytoplasm] + YJR131W_DSB_M8 [Golgi]

5894. YJR131W DSB M8 GNG G4 mature GLER COPI formation Arf1p Gea1p Gea2p Rer1p Erd2p Cop1p Sec26p Sec27p Sec21p Ret2p Sec28p Ret3p
   2 H2O [cytoplasm] + 2 GTP [cytoplasm] + YJR131W_DSB_M8_GNG_G4_mature [Golgi] -> 2 H+ [cytoplasm] + 2 phosphate [cytoplasm] + 2 GDP [cytoplasm] + YJR131W_DSB_M8_GNG_G4_mature_COPI_G1 [cytoplasm]

5895. YJR131W DSB M8 GNG G4 mature GLER COPI uncoating and fission Rer1p Ret2p Cop1p Sec27p Sec21p Bet1p
   YJR131W_DSB_M8_GNG_G4_mature_COPI_G1 [cytoplasm] -> YJR131W_mature [endoplasmic reticulum]

5896. YJR131W_DSB_M8_GNG_G4_mature_GLER3_final demand
   YJR131W_mature [endoplasmic reticulum] -> YJR131W_folding [endoplasmic reticulum membrane]

5897. r_4271_1_fwd_complex_formation
   YJR131W_folding [endoplasmic reticulum membrane] -> r_4271_1_fwd_complex [cytoplasm]

5898. r_4271_1_rvs_complex_formation
   YJR131W_folding [endoplasmic reticulum membrane] -> r_4271_1_rvs_complex [cytoplasm]

5899. r_4272_1_fwd_complex_formation
   YJR131W_folding [endoplasmic reticulum membrane] -> r_4272_1_fwd_complex [cytoplasm]

5900. r_4272_1_rvs_complex_formation
   YJR131W_folding [endoplasmic reticulum membrane] -> r_4272_1_rvs_complex [cytoplasm]

5901. Importing YJR139C into n
   YJR139C_peptide [cytoplasm] -> YJR139C_peptide [nucleus]

5902. export YJR139C subunit from n
   YJR139C_subunit [nucleus] -> YJR139C_subunit [cytoplasm]

5903. YJR143C_Post_translation_PSTA_sec_BIP_NEFS_complex
   19 H2O [cytoplasm] + 19 ATP [cytoplasm] + YJR143C_translocate_3 [cytoplasm] -> 19 H+ [cytoplasm] + 19 phosphate [cytoplasm] + 19 ADP [cytoplasm] + YJR143C [endoplasmic reticulum]

5904. YJR143C M9 ERADM sec Sbh1p Sss1p Ssh1p Cdc48p Ubx2p Ufd1p Npl4p complex
   8 Ubiquitin_for_Transfer [cytoplasm] + YJR143C_M9_misf_G5 [endoplasmic reticulum] -> 8 Ubiquitin [cytoplasm] + YJR143C_M9_misf_G6 [cytoplasm]

5905. YJR143C M9 ERAD sec Dsk2p Rad23p Png1p Uba1p complex
   YJR143C_M9_misf_G6 [cytoplasm] -> 2 N-acetyl-alpha-D-glucosamine 1-phosphate [cytoplasm] + 7 D-mannose [endoplasmic reticulum] + YJR143C_misfolding [cytoplasm]

5906. YJR143C_M8_COPII_common_ERGLA_Sec12p_Sar1p_Sec23p_Sec24p_Erv29p COPII formation
   YJR143C_M8_COP_coated [endoplasmic reticulum] -> YJR143C_M8_COP_coated [cytoplasm]

5907. YJR143C_M8_COPII_common_ERGLA_Ypt1p_Uso1p_bug1p_Bet3p_Bet5p_Trs20p_Trs23p_Trs31p_Trs33p COPII fusion
   H2O [cytoplasm] + GTP [cytoplasm] + YJR143C_M8_COP_coated [cytoplasm] -> H+ [cytoplasm] + phosphate [cytoplasm] + GDP [cytoplasm] + YJR143C_M8 [Golgi]

5908. YJR143C M8 GNG G4 mature GLER COPI formation Arf1p Gea1p Gea2p Rer1p Erd2p Cop1p Sec26p Sec27p Sec21p Ret2p Sec28p Ret3p
   2 H2O [cytoplasm] + 2 GTP [cytoplasm] + YJR143C_M8_GNG_G4_mature [Golgi] -> 2 H+ [cytoplasm] + 2 phosphate [cytoplasm] + 2 GDP [cytoplasm] + YJR143C_M8_GNG_G4_mature_COPI_G1 [cytoplasm]

5909. YJR143C M8 GNG G4 mature GLER COPI uncoating and fission Rer1p Ret2p Cop1p Sec27p Sec21p Bet1p
   YJR143C_M8_GNG_G4_mature_COPI_G1 [cytoplasm] -> YJR143C_mature [endoplasmic reticulum]

5910. YJR143C_M8_GNG_G4_mature_GLER3_final demand
   YJR143C_mature [endoplasmic reticulum] -> YJR143C_folding [endoplasmic reticulum membrane]

5911. r_0362_3_complex_formation
   YJR143C_folding [endoplasmic reticulum membrane] -> r_0362_3_complex [cytoplasm]

5912. YJR152W_Post_translation_PSTA_sec_BIP_NEFS_complex
   14 H2O [cytoplasm] + 14 ATP [cytoplasm] + YJR152W_translocate_3 [cytoplasm] -> 14 H+ [cytoplasm] + 14 phosphate [cytoplasm] + 14 ADP [cytoplasm] + YJR152W [endoplasmic reticulum]

5913. YJR152W_Survaliancecplx formation of misfoled protein_Yos9p_Hrd1p_Hrd3p
   8 Ubiquitin_for_Transfer [cytoplasm] + YJR152W_misf_G5 [endoplasmic reticulum] -> 8 Ubiquitin [cytoplasm] + YJR152W_misf_G6 [cytoplasm]

5914. YJR152W_COPII_common_ERGLA_Sec12p_Sar1p_Sec23p_Sec24p_Erv29p COPII formation
   YJR152W_COP_coated [endoplasmic reticulum] -> YJR152W_COP_coated [cytoplasm]

5915. YJR152W_COPII_common_ERGLA_Ypt1p_Uso1p_bug1p_Bet3p_Bet5p_Trs20p_Trs23p_Trs31p_Trs33p COPII fusion
   H2O [cytoplasm] + GTP [cytoplasm] + YJR152W_COP_coated [cytoplasm] -> H+ [cytoplasm] + phosphate [cytoplasm] + GDP [cytoplasm] + YJR152W [Golgi]

5916. YJR152W mature LDSV Arf1p Sec3p Sec5p Sec6p Sec8p Sec10p Sec15p Exo70p Exo84p Sec4p Chc1p Clc1p
   H2O [cytoplasm] + GTP [cytoplasm] + YJR152W_mature [Golgi] -> H+ [cytoplasm] + phosphate [cytoplasm] + GDP [cytoplasm] + YJR152W_folding [cell envelope]

5917. r_1113_complex_formation
   YJR152W_folding [cell envelope] -> r_1113_complex [cytoplasm]

5918. r_4361_1_fwd_complex_formation
   YJR152W_folding [cell envelope] -> r_4361_1_fwd_complex [cytoplasm]

5919. r_4361_1_rvs_complex_formation
   YJR152W_folding [cell envelope] -> r_4361_1_rvs_complex [cytoplasm]

5920. r_4387_1_fwd_complex_formation
   YJR152W_folding [cell envelope] -> r_4387_1_fwd_complex [cytoplasm]

5921. r_4387_1_rvs_complex_formation
   YJR152W_folding [cell envelope] -> r_4387_1_rvs_complex [cytoplasm]

5922. r_4398_1_fwd_complex_formation
   YJR152W_folding [cell envelope] -> r_4398_1_fwd_complex [cytoplasm]

5923. r_4398_1_rvs_complex_formation
   YJR152W_folding [cell envelope] -> r_4398_1_rvs_complex [cytoplasm]

5924. r_4402_1_fwd_complex_formation
   YJR152W_folding [cell envelope] -> r_4402_1_fwd_complex [cytoplasm]

5925. r_4402_1_rvs_complex_formation
   YJR152W_folding [cell envelope] -> r_4402_1_rvs_complex [cytoplasm]

5926. r_4404_1_fwd_complex_formation
   YJR152W_folding [cell envelope] -> r_4404_1_fwd_complex [cytoplasm]

5927. r_4404_1_rvs_complex_formation
   YJR152W_folding [cell envelope] -> r_4404_1_rvs_complex [cytoplasm]

5928. r_4408_1_fwd_complex_formation
   YJR152W_folding [cell envelope] -> r_4408_1_fwd_complex [cytoplasm]

5929. r_4408_1_rvs_complex_formation
   YJR152W_folding [cell envelope] -> r_4408_1_rvs_complex [cytoplasm]

5930. r_4424_1_fwd_complex_formation
   YJR152W_folding [cell envelope] -> r_4424_1_fwd_complex [cytoplasm]

5931. r_4424_1_rvs_complex_formation
   YJR152W_folding [cell envelope] -> r_4424_1_rvs_complex [cytoplasm]

5932. r_4429_1_fwd_complex_formation
   YJR152W_folding [cell envelope] -> r_4429_1_fwd_complex [cytoplasm]

5933. r_4429_1_rvs_complex_formation
   YJR152W_folding [cell envelope] -> r_4429_1_rvs_complex [cytoplasm]

5934. r_4437_1_fwd_complex_formation
   YJR152W_folding [cell envelope] -> r_4437_1_fwd_complex [cytoplasm]

5935. r_4437_1_rvs_complex_formation
   YJR152W_folding [cell envelope] -> r_4437_1_rvs_complex [cytoplasm]

5936. r_4448_1_fwd_complex_formation
   YJR152W_folding [cell envelope] -> r_4448_1_fwd_complex [cytoplasm]

5937. r_4448_1_rvs_complex_formation
   YJR152W_folding [cell envelope] -> r_4448_1_rvs_complex [cytoplasm]

5938. r_4471_1_fwd_complex_formation
   YJR152W_folding [cell envelope] -> r_4471_1_fwd_complex [cytoplasm]

5939. r_4471_1_rvs_complex_formation
   YJR152W_folding [cell envelope] -> r_4471_1_rvs_complex [cytoplasm]

5940. r_4473_1_fwd_complex_formation
   YJR152W_folding [cell envelope] -> r_4473_1_fwd_complex [cytoplasm]

5941. r_4473_1_rvs_complex_formation
   YJR152W_folding [cell envelope] -> r_4473_1_rvs_complex [cytoplasm]

5942. YJR153W Signal peptidase
   H2O [cytoplasm] + YJR153W_translocate_3 [cytoplasm] -> YJR153W [endoplasmic reticulum] + YJR153W_sp [endoplasmic reticulum]

5943. YJR153W_export sp to cytosol
   YJR153W_sp [endoplasmic reticulum] -> YJR153W_sp [cytoplasm]

5944. YJR153W_M9_Survaliancecplx formation of misfoled protein_Yos9p_Hrd1p_Hrd3p
   8 Ubiquitin_for_Transfer [cytoplasm] + YJR153W_M9_misf_G5 [endoplasmic reticulum] -> 8 Ubiquitin [cytoplasm] + YJR153W_M9_misf_G6 [cytoplasm]

5945. YJR153W M9 ERAD sec Dsk2p Rad23p Png1p Uba1p complex
   YJR153W_M9_misf_G6 [cytoplasm] -> 4 N-acetyl-alpha-D-glucosamine 1-phosphate [cytoplasm] + 14 D-mannose [endoplasmic reticulum] + YJR153W_misfolding [cytoplasm]

5946. YJR153W_M8_COPII_common_ERGLA_Sec12p_Sar1p_Sec23p_Sec24p_Erv29p COPII formation
   YJR153W_M8_COP_coated [endoplasmic reticulum] -> YJR153W_M8_COP_coated [cytoplasm]

5947. YJR153W_M8_COPII_common_ERGLA_Ypt1p_Uso1p_bug1p_Bet3p_Bet5p_Trs20p_Trs23p_Trs31p_Trs33p COPII fusion
   H2O [cytoplasm] + GTP [cytoplasm] + YJR153W_M8_COP_coated [cytoplasm] -> H+ [cytoplasm] + phosphate [cytoplasm] + GDP [cytoplasm] + YJR153W_M8 [Golgi]

5948. YJR153W M8 GNG G4 mature HDSVI Arf1p Pep12p Swa2p Chc1p Clc1p Apl4p Apl2p Apm1p Aps1p
   H2O [cytoplasm] + GTP [cytoplasm] + YJR153W_M8_GNG_G4_mature [Golgi] -> H+ [cytoplasm] + phosphate [cytoplasm] + GDP [cytoplasm] + YJR153W_M8_GNG_G4_mature [cell envelope]

5949. YJR153W M8 GNG G4 mature HDSVII Vps1p Chc1p Clc1p
   H2O [cytoplasm] + GTP [cytoplasm] + YJR153W_M8_GNG_G4_mature [cell envelope] -> H+ [cytoplasm] + phosphate [cytoplasm] + GDP [cytoplasm] + YJR153W_folding [extracellular]

5950. r_0365_complex_formation
   YJR153W_folding [extracellular] -> r_0365_complex [cytoplasm]

5951. YJR158W_Post_translation_PSTA_sec_BIP_NEFS_complex
   14 H2O [cytoplasm] + 14 ATP [cytoplasm] + YJR158W_translocate_3 [cytoplasm] -> 14 H+ [cytoplasm] + 14 phosphate [cytoplasm] + 14 ADP [cytoplasm] + YJR158W [endoplasmic reticulum]

5952. YJR158W_Survaliancecplx formation of misfoled protein_Yos9p_Hrd1p_Hrd3p
   8 Ubiquitin_for_Transfer [cytoplasm] + YJR158W_misf_G5 [endoplasmic reticulum] -> 8 Ubiquitin [cytoplasm] + YJR158W_misf_G6 [cytoplasm]

5953. YJR158W_COPII_common_ERGLA_Sec12p_Sar1p_Sec23p_Sec24p_Erv29p COPII formation
   YJR158W_COP_coated [endoplasmic reticulum] -> YJR158W_COP_coated [cytoplasm]

5954. YJR158W_COPII_common_ERGLA_Ypt1p_Uso1p_bug1p_Bet3p_Bet5p_Trs20p_Trs23p_Trs31p_Trs33p COPII fusion
   H2O [cytoplasm] + GTP [cytoplasm] + YJR158W_COP_coated [cytoplasm] -> H+ [cytoplasm] + phosphate [cytoplasm] + GDP [cytoplasm] + YJR158W [Golgi]

5955. YJR158W mature LDSV Arf1p Sec3p Sec5p Sec6p Sec8p Sec10p Sec15p Exo70p Exo84p Sec4p Chc1p Clc1p
   H2O [cytoplasm] + GTP [cytoplasm] + YJR158W_mature [Golgi] -> H+ [cytoplasm] + phosphate [cytoplasm] + GDP [cytoplasm] + YJR158W_folding [cell envelope]

5956. r_1134_12_complex_formation
   YJR158W_folding [cell envelope] -> r_1134_12_complex [cytoplasm]

5957. r_1139_12_complex_formation
   YJR158W_folding [cell envelope] -> r_1139_12_complex [cytoplasm]

5958. r_1166_14_complex_formation
   YJR158W_folding [cell envelope] -> r_1166_14_complex [cytoplasm]

5959. r_1717_3_fwd_complex_formation
   YJR158W_folding [cell envelope] -> r_1717_3_fwd_complex [cytoplasm]

5960. r_1717_3_rvs_complex_formation
   YJR158W_folding [cell envelope] -> r_1717_3_rvs_complex [cytoplasm]

5961. r_1908_3_fwd_complex_formation
   YJR158W_folding [cell envelope] -> r_1908_3_fwd_complex [cytoplasm]

5962. r_1908_3_rvs_complex_formation
   YJR158W_folding [cell envelope] -> r_1908_3_rvs_complex [cytoplasm]

5963. r_1910_12_fwd_complex_formation
   YJR158W_folding [cell envelope] -> r_1910_12_fwd_complex [cytoplasm]

5964. r_1910_12_rvs_complex_formation
   YJR158W_folding [cell envelope] -> r_1910_12_rvs_complex [cytoplasm]

5965. r_4395_12_fwd_complex_formation
   YJR158W_folding [cell envelope] -> r_4395_12_fwd_complex [cytoplasm]

5966. r_4395_12_rvs_complex_formation
   YJR158W_folding [cell envelope] -> r_4395_12_rvs_complex [cytoplasm]

5967. YJR160C_Post_translation_PSTA_sec_BIP_NEFS_complex
   15 H2O [cytoplasm] + 15 ATP [cytoplasm] + YJR160C_translocate_3 [cytoplasm] -> 15 H+ [cytoplasm] + 15 phosphate [cytoplasm] + 15 ADP [cytoplasm] + YJR160C [endoplasmic reticulum]

5968. YJR160C_Survaliancecplx formation of misfoled protein_Yos9p_Hrd1p_Hrd3p
   8 Ubiquitin_for_Transfer [cytoplasm] + YJR160C_misf_G5 [endoplasmic reticulum] -> 8 Ubiquitin [cytoplasm] + YJR160C_misf_G6 [cytoplasm]

5969. YJR160C_COPII_common_ERGLA_Sec12p_Sar1p_Sec23p_Sec24p_Erv29p COPII formation
   YJR160C_COP_coated [endoplasmic reticulum] -> YJR160C_COP_coated [cytoplasm]

5970. YJR160C_COPII_common_ERGLA_Ypt1p_Uso1p_bug1p_Bet3p_Bet5p_Trs20p_Trs23p_Trs31p_Trs33p COPII fusion
   H2O [cytoplasm] + GTP [cytoplasm] + YJR160C_COP_coated [cytoplasm] -> H+ [cytoplasm] + phosphate [cytoplasm] + GDP [cytoplasm] + YJR160C [Golgi]

5971. YJR160C mature LDSV Arf1p Sec3p Sec5p Sec6p Sec8p Sec10p Sec15p Exo70p Exo84p Sec4p Chc1p Clc1p
   H2O [cytoplasm] + GTP [cytoplasm] + YJR160C_mature [Golgi] -> H+ [cytoplasm] + phosphate [cytoplasm] + GDP [cytoplasm] + YJR160C_folding [cell envelope]

5972. r_1166_15_complex_formation
   YJR160C_folding [cell envelope] -> r_1166_15_complex [cytoplasm]

5973. r_1227_4_complex_formation
   YJR160C_folding [cell envelope] -> r_1227_4_complex [cytoplasm]

5974. YKL004W_Post_translation_PSTA_sec_BIP_NEFS_complex
   10 H2O [cytoplasm] + 10 ATP [cytoplasm] + YKL004W_translocate_3 [cytoplasm] -> 10 H+ [cytoplasm] + 10 phosphate [cytoplasm] + 10 ADP [cytoplasm] + YKL004W [endoplasmic reticulum]

5975. YKL004W_M9_Survaliancecplx formation of misfoled protein_Yos9p_Hrd1p_Hrd3p
   8 Ubiquitin_for_Transfer [cytoplasm] + YKL004W_M9_misf_G5 [endoplasmic reticulum] -> 8 Ubiquitin [cytoplasm] + YKL004W_M9_misf_G6 [cytoplasm]

5976. YKL004W M9 ERAD sec Dsk2p Rad23p Png1p Uba1p complex
   YKL004W_M9_misf_G6 [cytoplasm] -> 2 N-acetyl-alpha-D-glucosamine 1-phosphate [cytoplasm] + 7 D-mannose [endoplasmic reticulum] + YKL004W_misfolding [cytoplasm]

5977. YKL004W_M8_COPII_common_ERGLA_Sec12p_Sar1p_Sec23p_Sec24p_Erv29p COPII formation
   YKL004W_M8_COP_coated [endoplasmic reticulum] -> YKL004W_M8_COP_coated [cytoplasm]

5978. YKL004W_M8_COPII_common_ERGLA_Ypt1p_Uso1p_bug1p_Bet3p_Bet5p_Trs20p_Trs23p_Trs31p_Trs33p COPII fusion
   H2O [cytoplasm] + GTP [cytoplasm] + YKL004W_M8_COP_coated [cytoplasm] -> H+ [cytoplasm] + phosphate [cytoplasm] + GDP [cytoplasm] + YKL004W_M8 [Golgi]

5979. YKL008C_Post_translation_PSTA_sec_BIP_NEFS_complex
   10 H2O [cytoplasm] + 10 ATP [cytoplasm] + YKL008C_translocate_3 [cytoplasm] -> 10 H+ [cytoplasm] + 10 phosphate [cytoplasm] + 10 ADP [cytoplasm] + YKL008C [endoplasmic reticulum]

5980. YKL008C M9 ERADM sec Sbh1p Sss1p Ssh1p Cdc48p Ubx2p Ufd1p Npl4p complex
   8 Ubiquitin_for_Transfer [cytoplasm] + YKL008C_M9_misf_G5 [endoplasmic reticulum] -> 8 Ubiquitin [cytoplasm] + YKL008C_M9_misf_G6 [cytoplasm]

5981. YKL008C M9 ERAD sec Dsk2p Rad23p Png1p Uba1p complex
   YKL008C_M9_misf_G6 [cytoplasm] -> 2 N-acetyl-alpha-D-glucosamine 1-phosphate [cytoplasm] + 7 D-mannose [endoplasmic reticulum] + YKL008C_misfolding [cytoplasm]

5982. YKL008C_M8_COPII_common_ERGLA_Sec12p_Sar1p_Sec23p_Sec24p_Erv29p COPII formation
   YKL008C_M8_COP_coated [endoplasmic reticulum] -> YKL008C_M8_COP_coated [cytoplasm]

5983. YKL008C_M8_COPII_common_ERGLA_Ypt1p_Uso1p_bug1p_Bet3p_Bet5p_Trs20p_Trs23p_Trs31p_Trs33p COPII fusion
   H2O [cytoplasm] + GTP [cytoplasm] + YKL008C_M8_COP_coated [cytoplasm] -> H+ [cytoplasm] + phosphate [cytoplasm] + GDP [cytoplasm] + YKL008C_M8 [Golgi]

5984. YKL008C M8 GNG G4 mature GLER COPI formation Arf1p Gea1p Gea2p Rer1p Erd2p Cop1p Sec26p Sec27p Sec21p Ret2p Sec28p Ret3p
   2 H2O [cytoplasm] + 2 GTP [cytoplasm] + YKL008C_M8_GNG_G4_mature [Golgi] -> 2 H+ [cytoplasm] + 2 phosphate [cytoplasm] + 2 GDP [cytoplasm] + YKL008C_M8_GNG_G4_mature_COPI_G1 [cytoplasm]

5985. YKL008C M8 GNG G4 mature GLER COPI uncoating and fission Rer1p Ret2p Cop1p Sec27p Sec21p Bet1p
   YKL008C_M8_GNG_G4_mature_COPI_G1 [cytoplasm] -> YKL008C_mature [endoplasmic reticulum]

5986. YKL008C_M8_GNG_G4_mature_GLER3_final demand
   YKL008C_mature [endoplasmic reticulum] -> YKL008C_folding [endoplasmic reticulum membrane]

5987. r_0263_2_complex_formation
   YMR298W_folding [endoplasmic reticulum membrane] + YKL008C_folding [endoplasmic reticulum membrane] -> r_0263_2_complex [cytoplasm]

5988. r_0264_2_complex_formation
   YMR298W_folding [endoplasmic reticulum membrane] + YKL008C_folding [endoplasmic reticulum membrane] -> r_0264_2_complex [cytoplasm]

5989. r_0265_2_complex_formation
   YMR298W_folding [endoplasmic reticulum membrane] + YKL008C_folding [endoplasmic reticulum membrane] -> r_0265_2_complex [cytoplasm]

5990. r_0266_2_complex_formation
   YMR298W_folding [endoplasmic reticulum membrane] + YKL008C_folding [endoplasmic reticulum membrane] -> r_0266_2_complex [cytoplasm]

5991. Importing YKL016C into m
   YKL016C_peptide [cytoplasm] -> YKL016C_peptide [mitochondrion]

5992. export YKL016C subunit from m
   YKL016C_subunit [mitochondrion] -> YKL016C_subunit [cytoplasm]

5993. Importing YKL026C into m
   YKL026C_peptide [cytoplasm] -> YKL026C_peptide [mitochondrion]

5994. export YKL026C subunit from m
   YKL026C_subunit [mitochondrion] -> YKL026C_subunit [cytoplasm]

5995. Importing YKL029C into m
   YKL029C_peptide [cytoplasm] -> YKL029C_peptide [mitochondrion]

5996. export YKL029C subunit from m
   YKL029C_subunit [mitochondrion] -> YKL029C_subunit [cytoplasm]

5997. Importing YKL055C into m
   YKL055C_peptide [cytoplasm] -> YKL055C_peptide [mitochondrion]

5998. export YKL055C subunit from m
   YKL055C_subunit [mitochondrion] -> YKL055C_subunit [cytoplasm]

5999. YKL080W_Post_translation_PSTA_sec_BIP_NEFS_complex
   10 H2O [cytoplasm] + 10 ATP [cytoplasm] + YKL080W_translocate_3 [cytoplasm] -> 10 H+ [cytoplasm] + 10 phosphate [cytoplasm] + 10 ADP [cytoplasm] + YKL080W [endoplasmic reticulum]

6000. YKL080W_Survaliancecplx formation of misfoled protein_Yos9p_Hrd1p_Hrd3p
   8 Ubiquitin_for_Transfer [cytoplasm] + YKL080W_misf_G5 [endoplasmic reticulum] -> 8 Ubiquitin [cytoplasm] + YKL080W_misf_G6 [cytoplasm]

6001. YKL080W_COPII_common_ERGLA_Sec12p_Sar1p_Sec23p_Sec24p_Erv29p COPII formation
   YKL080W_COP_coated [endoplasmic reticulum] -> YKL080W_COP_coated [cytoplasm]

6002. YKL080W_COPII_common_ERGLA_Ypt1p_Uso1p_bug1p_Bet3p_Bet5p_Trs20p_Trs23p_Trs31p_Trs33p COPII fusion
   H2O [cytoplasm] + GTP [cytoplasm] + YKL080W_COP_coated [cytoplasm] -> H+ [cytoplasm] + phosphate [cytoplasm] + GDP [cytoplasm] + YKL080W [Golgi]

6003. YKL080W_mature_Direct vacuol transit pathway_Apl6p_Aps3p_Apm3p_Apl5p_Vam3p_Clc1p_Chc1p_Arf1p_Swa2p_Vps1p
   4 H2O [cytoplasm] + 4 GTP [cytoplasm] + YKL080W_mature [Golgi] -> 4 H+ [cytoplasm] + 4 phosphate [cytoplasm] + 4 GDP [cytoplasm] + YKL080W_folding [vacuolar membrane]

6004. Importing YKL085W into m
   YKL085W_peptide [cytoplasm] -> YKL085W_peptide [mitochondrion]

6005. export YKL085W subunit from m
   YKL085W_subunit [mitochondrion] -> YKL085W_subunit [cytoplasm]

6006. Importing YKL087C into m
   YKL087C_peptide [cytoplasm] -> YKL087C_peptide [mitochondrion]

6007. export YKL087C subunit from m
   YKL087C_subunit [mitochondrion] -> YKL087C_subunit [cytoplasm]

6008. YKL094W_Post_translation_PSTA_sec_BIP_NEFS_complex
   8 H2O [cytoplasm] + 8 ATP [cytoplasm] + YKL094W_translocate_3 [cytoplasm] -> 8 H+ [cytoplasm] + 8 phosphate [cytoplasm] + 8 ADP [cytoplasm] + YKL094W [endoplasmic reticulum]

6009. YKL094W_Survaliancecplx formation of misfoled protein_Yos9p_Hrd1p_Hrd3p
   8 Ubiquitin_for_Transfer [cytoplasm] + YKL094W_misf_G5 [endoplasmic reticulum] -> 8 Ubiquitin [cytoplasm] + YKL094W_misf_G6 [cytoplasm]

6010. YKL094W_COPII_common_ERGLA_Sec12p_Sar1p_Sec23p_Sec24p_Erv29p COPII formation
   YKL094W_COP_coated [endoplasmic reticulum] -> YKL094W_COP_coated [cytoplasm]

6011. YKL094W_COPII_common_ERGLA_Ypt1p_Uso1p_bug1p_Bet3p_Bet5p_Trs20p_Trs23p_Trs31p_Trs33p COPII fusion
   H2O [cytoplasm] + GTP [cytoplasm] + YKL094W_COP_coated [cytoplasm] -> H+ [cytoplasm] + phosphate [cytoplasm] + GDP [cytoplasm] + YKL094W [Golgi]

6012. YKL094W mature GLER COPI formation Arf1p Gea1p Gea2p Rer1p Erd2p Cop1p Sec26p Sec27p Sec21p Ret2p Sec28p Ret3p
   2 H2O [cytoplasm] + 2 GTP [cytoplasm] + YKL094W_mature [Golgi] -> 2 H+ [cytoplasm] + 2 phosphate [cytoplasm] + 2 GDP [cytoplasm] + YKL094W_mature_COPI_G1 [cytoplasm]

6013. YKL094W mature GLER COPI uncoating and fission Rer1p Ret2p Cop1p Sec27p Sec21p Bet1p
   YKL094W_mature_COPI_G1 [cytoplasm] -> YKL094W_mature [endoplasmic reticulum]

6014. YKL103C_Post_translation_PSTA_sec_BIP_NEFS_complex
   13 H2O [cytoplasm] + 13 ATP [cytoplasm] + YKL103C_translocate_3 [cytoplasm] -> 13 H+ [cytoplasm] + 13 phosphate [cytoplasm] + 13 ADP [cytoplasm] + YKL103C [endoplasmic reticulum]

6015. YKL103C_M9_Survaliancecplx formation of misfoled protein_Yos9p_Hrd1p_Hrd3p
   8 Ubiquitin_for_Transfer [cytoplasm] + YKL103C_M9_misf_G5 [endoplasmic reticulum] -> 8 Ubiquitin [cytoplasm] + YKL103C_M9_misf_G6 [cytoplasm]

6016. YKL103C M9 ERAD sec Dsk2p Rad23p Png1p Uba1p complex
   YKL103C_M9_misf_G6 [cytoplasm] -> 6 N-acetyl-alpha-D-glucosamine 1-phosphate [cytoplasm] + 21 D-mannose [endoplasmic reticulum] + YKL103C_misfolding [cytoplasm]